Gut microbiome atlas model msp_0350, a genome-scale metabolic model of Fournierella massiliensis (metagenomic species pangenome msp_0350): subsystems with one or two reactions
The model file names no subsystems; reactions are grouped by the subsystem or pathway that their identifiers have in BiGG, VMH, KEGG or MetaCyc, so a group may be only a fragment of its pathway.

(aminomethyl)phosphonate degradation
- H2O + PPi -> 2 Phosphate + 2 H+ in the cytosol. Pyrophosphate phosphohydrolase (EC 3.6.1.1), no gene assigned.

Taurine and hypotaurine metabolism
- Phosphate + Acetyl-CoA + H+ <-> CoA + Acetylphosphate in the cytosol. Acetyl-CoA:orthophosphate acetyltransferase (EC 2.3.1.8), no gene assigned.
- ADP + Acetylphosphate -> ATP + Acetate + H+ in the cytosol. ATP:acetate phosphotransferase (EC 2.7.2.1, 2.7.2.15), no gene assigned.

glucose and glucose-1-phosphate degradation
- H2O + Glucose-1-phosphate -> Phosphate + D-Glucose + H+ in the cytosol. D-Glucose-1-phosphate phosphohydrolase (EC 3.1.3.10), no gene assigned.

D-Alanine metabolism
- L-Alanine <-> D-Alanine in the cytosol. L-Alanine racemase (EC 5.1.1.1), no gene assigned.
- ATP + 2 D-Alanine -> ADP + Phosphate + H+ + Ala-Ala in the cytosol. D-AlanineD-Alanine ligase (ADP-forming) (EC 6.3.2.4), no gene assigned.

Sulfur metabolism
- H2O + 3-phosphoadenylylsulfate -> Phosphate + H+ + APS in the cytosol. 3'-Phospho-5'-adenylyl sulfate 3'(2')-phosphohydrolase (EC 3.1.3.7), no gene assigned.
- H2O + O2 + S -> H+ + Sulfite in the cytosol. Sulfur:oxygen oxidoreductase (EC 1.13.11.18), no gene assigned.

S-methyl-5-thio-alpha-D-ribose 1-phosphate degradation II
- MTTL + O-Acetyl-L-homoserine -> Acetate + L-Methionine + H+ in the cytosol. O-Acetyl-L-homoserine acetate-lyase (adding methanethiol) (EC 2.5.1.49, 4.2.99.10), no gene assigned.

beta-Alanine metabolism
- H2O + NAD + 3-Aminopropanal -> NADH + 2 H+ + beta-Alanine in the cytosol. beta-Aminopropion aldehyde:NAD+ oxidoreductase (EC 1.2.1.3), no gene assigned.

beta-alanine biosynthesis II
- ATP + CoA + H+ + Propionate -> PPi + AMP + Propionyl-CoA in the cytosol. Propanoate:CoA ligase (AMP-forming) (EC 6.2.1.17, 6.2.1.1), no gene assigned.

choline-O-sulfate degradation
- H2O + Choline sulfate -> Sulfate + H+ + Choline in the cytosol. Choline sulfate sulfohydrolase (EC 3.1.6.6), no gene assigned.

Carbon fixation in photosynthetic organisms
- D-fructose-6-phosphate + Glyceraldehyde3-phosphate <-> D-Xylulose5-phosphate + D-Erythrose4-phosphate in the cytosol. D-Fructose 6-phosphate:D-glyceraldehyde-3-phosphate glycolaldehyde (EC 2.2.1.1), no gene assigned.
- Sedoheptulose 1,7-bisphosphate <-> Glycerone-phosphate + D-Erythrose4-phosphate in the cytosol. Sedoheptulose 1,7-bisphosphate D-glyceraldehyde-3-phosphate-lyase (EC 4.1.2.13), no gene assigned.

Biotin metabolism
- PPi + Biotinyl-5-AMP -> ATP + H+ + BIOT in the cytosol. Biotin:CoA ligase (AMP-forming) (EC 6.2.1.11, 6.3.4.9, 6.3.4.10, 6.3.4.11, 6.3.4.15), no gene assigned.
- Biotinyl-5-AMP + Apo-[carboxylase] -> AMP + Holo-[carboxylase] in the cytosol. Biotinyl-5'-AMP:apo-[carboxylase] ligase (AMP-forming) (EC 6.3.4.9, 6.3.4.10, 6.3.4.11, 6.3.4.15), no gene assigned.

succinoglycan biosynthesis
- UDP-galactose + Undecaprenylphosphate <-> UMP + alpha-D-Galactosyl-diphosphoundecaprenol in the cytosol. UDP galactose:undecaprenyl-phosphate galactose phosphotransferase (EC 2.7.8.6), no gene assigned.

sedoheptulose bisphosphate bypass
- ATP + Sedoheptulose7-phosphate -> ADP + Sedoheptulose 1,7-bisphosphate in the cytosol. ATP:Sedoheptulose 7-phosphate 1-phosphotransferase (EC 2.7.1.11), no gene assigned.

L-lysine biosynthesis I
- Pyruvate + L-Aspartate4-semialdehyde -> 2 H2O + H+ + Dihydrodipicolinate in the cytosol. L-Aspartate-4-semialdehyde hydro-lyase (adding pyruvate and (EC 4.2.1.52), no gene assigned.

Cyanoamino acid metabolism
- H2O + (R)-Amygdalin -> D-Glucose + (R)-Prunasin in the cytosol. amygdalin beta-glucosidase (EC 3.2.1.117), no gene assigned.
- H2O + (R)-Prunasin -> D-Glucose + Mandelonitrile in the cytosol. (R)-Prunasin beta-D-glucohydrolase (EC 3.2.1.118), no gene assigned.

Tyrosine metabolism
- ATP + CoA + H+ + 4-Hydroxyphenylacetate -> PPi + AMP + 4-Hydroxyphenylacetyl-CoA in the cytosol. 4-Hydroxyphenylacetate:CoA ligase (AMP-forming) (EC 6.2.1.30, 6.2.1.-), no gene assigned.
- NADH + H+ + 3,4-Dihydroxymandelaldehyde -> NAD + 3,4-Dihydroxyphenylethyleneglycol in the cytosol. 3,4-Dihydroxyphenylethyleneglycol:NAD+ oxidoreductase (EC 1.1.1.1), no gene assigned.

glycocholate metabolism (bacteria)
- NADH + H+ + 3alpha,12alpha-Dihydroxy-7-oxo-5beta-cholanate -> NAD + Cholate in the cytosol. 3alpha,7alpha,12alpha-Trihydroxy-5beta-cholanate:NAD+ (EC 1.1.1.159), no gene assigned.

Aminobenzoate degradation
- H2O + 4-Nitrophenyl phosphate -> Phosphate + H+ + PNP in the cytosol. 4-Nitrophenyl phosphate phosphohydrolase (EC 3.1.3.1, 3.1.3.2, 3.1.3.41), no gene assigned.
- NADPH + H+ + Chinone -> NADP + Quinol in the cytosol. NADPH:p-benzoquinone oxidoreductase (EC 1.6.5.6, 1.6.5.2), no gene assigned.

methylglyoxal degradation VI
- NADH + H+ + D-Lactaldehyde -> NAD + (R)-1,2-Propanediol in the cytosol. (R)-Propane-1,2-diol:NAD+ oxidoreductase (EC 1.1.1.77), no gene assigned.

superpathway of seleno-compound metabolism
- O-Acetyl-L-serine + Selenide <-> Acetate + H+ + Selenocysteine in the cytosol. O3-Acetyl-L-serine acetate-lyase (adding hydrogen sulfide) (EC 2.5.1.47), no gene assigned.

Phosphonate and phosphinate metabolism
- Pyruvate + Ciliatine <-> L-Alanine + Phosphonoacetaldehyde in the cytosol. (2-Aminoethyl)phosphonate:pyruvate aminotransferase (EC 2.6.1.37), no gene assigned.
- Acetyl-CoA + Demethylphosphinothricin <-> CoA + N-Adpt in the cytosol. acetyl-CoA:demethylphosphinothricin N-acetyltransferase (EC 2.3.1.-, 2.3.1.183), no gene assigned.

enterobacterial common antigen biosynthesis
- 2-Oxoglutarate + dTDP-4-amino-4,6-dideoxy-D-galactose -> L-Glutamate + dTDP-4-oxo-6-deoxy-D-glucose in the cytosol. dTDP-4-amino-4,6-dideoxy-D-galactose:2-oxoglutarate aminotransferase (EC 2.6.1.59, 2.6.1.33), no gene assigned.

lactose degradation II
- H2O + 3-Ketolactose -> beta-D-Glucose + 3-Keto-beta-D-galactose in the cytosol. 3-Ketolactose galactohydrolase (EC 3.2.1.23), no gene assigned.

Phenylpropanoid biosynthesis
- H2O + beta-D-Glucosyl-2-coumarinate -> D-Glucose + 2-Coumarinate in the cytosol. beta-D-Glucosyl-2-coumarinate glucohydrolase (EC 3.2.1.21), no gene assigned.

Chlorocyclohexane and chlorobenzene degradation
- H2O + Chloroacetic acid <-> H+ + Cl- + Glycolate in the cytosol. Chloroacetic acid halidohydrolase (EC 3.8.1.2, 3.8.1.3), no gene assigned.

Limonene and pinene degradation
- H2O + NAD + Perillaldehyde -> NADH + 2 H+ + Perillic acid in the cytosol. Aldehyde:NAD+ oxidoreductase (EC 1.2.1.3), no gene assigned.

Polyketide sugar unit biosynthesis
- 2-Oxoglutarate + dTDP-3-amino-3,6-dideoxy-D-glucose -> L-Glutamate + dTDP-3-oxo-6-deoxy-D-glucose in the cytosol. rxn04285 (EC 2.6.1.89), no gene assigned.
- 2-Oxoglutarate + dTDP-3-amino-3,4,6-trideoxy-D-glucose -> L-Glutamate + dTDP-3-oxo-4,6-dideoxy-D-glucose in the cytosol. rxn04288 (EC 2.6.1.-), no gene assigned.

Biosynthesis of ansamycins
- ribose-5-phosphate + Aminofructose 6-phosphate -> Sedoheptulose7-phosphate + Iminoerythrose 4-phosphate in the cytosol. sedoheptulose-7-phosphate:D-glyceraldehyde-3-phosphate (EC 2.2.1.1), no gene assigned.

Biosynthesis of vancomycin group antibiotics
- H+ + Pyridoxamine phosphate + dTDP 1-ester with (6R)-5,6-dihydro-4-hydroxy-6-methyl-5-oxo-2H-pyran <-> Pyridoxal phosphate + dTDP-3-amino-2,3,6-trideoxy-D-threo-hexopyranos-4-ulose in the cytosol. rxn04480, no gene assigned.

Bisphenol degradation
- Acetate + Quinol -> H2O + 4-Hydroxyphenylacetate in the cytosol. aryl-ester hydrolase (EC 3.1.1.2), no gene assigned.

Naphthalene degradation
- NADH + H+ + 1-Naphthaldehyde -> NAD + 1-Naphthalenemethanol in the cytosol. alcohol:NAD+ oxidoreductase (EC 1.1.1.1), no gene assigned.
- NADH + H+ + 2-Naphthaldehyde -> NAD + (2-Naphthyl)methanol in the cytosol. alcohol:NAD+ oxidoreductase (EC 1.1.1.1), no gene assigned.

Metabolism of xenobiotics by cytochrome P450
- NADP + 1,2-Dihydronaphthalene-1,2-diol -> NADPH + H+ + 1,2-Naphthalenediol in the cytosol. 1,2-Dihydronaphthalene-1,2-diol dehydrogenase (EC 1.3.1.20), no gene assigned.

long-chain fatty acid activation
- ATP + CoA + H+ + Myristic acid -> PPi + AMP + Myristoyl-CoA in the cytosol. fatty-acid--CoA ligase (tetradecanoate) (EC 6.2.1.3), no gene assigned.

Fatty Acid Degradation
- NADH + H+ + RCHO -> NAD + 1-Alcohol in the cytosol. primary_alcohol:NAD+ oxidoreductase (EC 1.1.1.1, 1.1.1.71), no gene assigned.

N-Glycan biosynthesis
- GDP-mannose + Dolichyl phosphate <-> GDP + Dolichyl phosphate D-mannose in the cytosol. GDPmannose:dolichyl-phosphate O-beta-D-mannosyltransferase (EC 2.4.1.83), no gene assigned.

S-adenosyl-L-methionine cycle I
- S-Ribosylhomocysteine -> Homocysteine + 4-5-dihydroxy-2-3-pentanedione in the cytosol. S-(5-deoxy-D-ribos-5-yl)-L-homocysteine homocysteine-lyase (EC 4.4.1.21), no gene assigned.

Ether lipid metabolism
- Acyl-CoA + 1-Alkyl-sn-glycero-3-phosphate -> CoA + 2-Acyl-1-alkyl-sn-glycero-3-phosphate in the cytosol. Acetyl-CoA:1-alkyl-sn-glycero-3-phosphate 2-O-acetyltransferase (EC 2.3.1.51), no gene assigned.

Glycosphingolipid biosynthesis - ganglio series
- H2O + GM1 -> Galactose + GM2 in the cytosol. D-Galactosyl-N-acetyl-D-galactosaminyl-(N-acetylneuraminyl)-D- (EC 3.2.1.23), no gene assigned.
- H2O + GM2 -> N-Acetyl-D-chondrosamine + GM3 in the cytosol. N-Acetyl-D-galactosaminyl-(N-acetylneuraminyl)-D-galactosyl-D- (EC 3.2.1.52), no gene assigned.

UREA CYCLE
- 2 ATP + NH3 + H2CO3 -> 2 ADP + Phosphate + H+ + Carbamoylphosphate in the cytosol. rxn07456 (EC 6.3.5.5), no gene assigned.

vancomycin resistance I
- H2O + Ala-Ala <-> 2 D-Alanine in the cytosol. D-Ala-D-Ala dipeptidase (EC 3.4.13.22, 3.4.17.14), no gene assigned.

Biosynthesis of unsaturated fatty acids
- NADPH + H+ + 3-Oxostearoyl-CoA -> NADP + 3-Hydroxystearoyl-CoA in the cytosol. rxn07573 (EC 1.1.1.-), no gene assigned.

superpathway of cytosolic glycolysis (plants), pyruvate dehydrogenase and TCA cycle
- NAD + CoA + 2-Oxoglutarate -> NADH + CO2 + Succinyl-CoA in the cytosol. 2-Oxogluterate dehydrogenase (EC 1.2.4.2, 1.8.1.4, 2.3.1.61), no gene assigned.

superpathway of fatty acid biosynthesis II (plant)
- H2O + Palmitoyl-ACP -> H+ + Palmitate + ACP in the cytosol. fatty-acyl-ACP hydrolase (EC 3.1.2.14), no gene assigned.

spermine and spermidine degradation I
- Acetyl-CoA + Spermidine -> CoA + H+ + N1-Acetylspermidine in the cytosol. Spermidine acetyltransferase (EC 2.3.1.57), no gene assigned.

superpathway of phospholipid biosynthesis I (bacteria)
- Glycerol-3-phosphate + strcoa -> CoA + 1-octadecanoyl-sn-glycerol 3-phosphate in the cytosol. stearoyl-glycerol-3-phosphate O-acyltransferase (EC 2.3.1.15), no gene assigned.

fructoselysine and psicoselysine degradation
- ATP + fructoselysine -> ADP + Fructoselysine 6-phosphate in the cytosol. rxn11510 (EC 2.7.1.-), no gene assigned.

Drug metabolism - cytochrome P450
- NADPH + O2 + Tamoxifen -> H2O + NADP + Tamoxifen N-oxide in the cytosol. tamoxifen,NADPH:oxygen oxidoreductase (N-oxide-forming) (EC 1.14.13.8), no gene assigned.

sulfide oxidation III (persulfide dioxygenase)
- H2O + O2 + S-Sulfanylglutathione -> GSH + Sulfite in the cytosol. S-sulfanylglutathione:oxygen oxidoreductase (EC 1.13.11.18), no gene assigned.

ketogluconate metabolism
- NADP + L-Sorbosonate <-> NADPH + H+ + 2,5-diketo-D-gluconate in the cytosol. 2-dehydro-L-idonate:NADP+ 5-oxidoreductase (EC 1.1.1.274), no gene assigned.

ATP biosynthesis
- ADP [cytosol] + Phosphate [cytosol] + 4 H+ [extracellularC] -> H2O [cytosol] + ATP [cytosol] + 3 H+ [cytosol]. ATP synthase (four protons for one ATP) (periplasm) (EC 3.6.3.14, 7.1.2.2), no gene assigned.

L-leucine degradation I
- ADP + Phosphate + Isovaleryl-CoA -> ATP + CoA + Isovaleric acid in the cytosol. 4-Methyl-2-oxopentanoate:NAD+ oxidoreductase (EC 1.2.1.25), no gene assigned.